One subsystem of Path2Models BMID000000140215, a genome-scale metabolic model of Streptococcus equi subsp. equi (strain 4047): 30 reactions and 39 genes.
The model assigns no subsystems; reactions are grouped by the KEGG pathway of their KEGG reaction, so a group may be only a fragment of its pathway. Arrows are two-way because the pipeline did not curate directions.

1. UDP-glucose 4-epimerase, EC 5.1.3.2
   UDP-D-glucose(2-) <-> UDP-alpha-D-galactose  (intracellular)
   Genes: SEQ_0975 or SEQ_1964

2. UDP-glucose:alpha-D-galactose-1-phosphate uridylyltransferase, EC 2.7.7.12
   alpha-D-galactose 1-phosphate(2-) + UDP-D-glucose(2-) <-> alpha-D-glucose 1-phosphate(2-) + UDP-alpha-D-galactose  (intracellular)
   Genes: SEQ_1963

3. alpha-D-Glucose 1-phosphate 1,6-phosphomutase, EC 5.4.2.10, 5.4.2.2, 5.4.2.5, 5.4.2.6, 5.4.2.8
   alpha-D-glucose 6-phosphate(2-) <-> alpha-D-glucose 1-phosphate(2-)  (intracellular)
   Genes: SEQ_1067

4. UTP:alpha-D-glucose-1-phosphate uridylyltransferase, EC 2.7.7.9
   H(+) + diphosphate(3-) + UDP-D-glucose(2-) <-> H(+) + UTP (3-) + alpha-D-glucose 1-phosphate(2-)  (intracellular)
   Genes: SEQ_0271a or SEQ_0289a

5. ATP:alpha-D-glucose-1-phosphate adenylyltransferase, EC 2.7.7.27
   H(+) + ATP + alpha-D-glucose 1-phosphate(2-) <-> diphosphate(3-) + ADP-D-glucose  (intracellular)
   Genes: SEQ_0911 or SEQ_0912

6. UTP:N-acetyl-alpha-D-glucosamine-1-phosphate uridylyltransferase, EC 2.7.7.23
   H(+) + diphosphate(3-) + UDP-N-acetyl-alpha-D-glucosamine(2-) <-> H(+) + UTP (3-) + N-acetyl-alpha-D-glucosamine 1-phosphate(2-)  (intracellular)
   Genes: SEQ_0288 or SEQ_1665

7. Acetyl-CoA:D-glucosamine-1-phosphate N-acetyltransferase, EC 2.3.1.157
   H(+) + CoA + N-acetyl-alpha-D-glucosamine 1-phosphate(2-) <-> acetyl-CoA(4-) + alpha-D-glucosamine 1-phosphate(1-)  (intracellular)
   Genes: SEQ_0288 or SEQ_1665

8. acetyl-CoA:D-glucosamine-6-phosphate N-acetyltransferase, EC 2.3.1.4
   H(+) + CoA + N-acetyl-D-glucosamine 6-phosphate <-> acetyl-CoA(4-) + 2-ammonio-2-deoxy-D-glucopyranose 6-phosphate(1-)  (intracellular)
   Genes: SEQ_0539

9. L-glutamine:D-fructose-6-phosphate isomerase (deaminating), EC 2.6.1.16
   L-glutamine zwitterion + beta-D-fructofuranose 6-phosphate(2-) <-> 2-ammonio-2-deoxy-D-glucopyranose 6-phosphate(1-) + L-glutamate  (intracellular)
   Genes: SEQ_1014 or SEQ_0683

10. D-glucosamine-6-phosphate aminohydrolase (ketol isomerizing), EC 3.5.99.6
   H2O + 2-ammonio-2-deoxy-D-glucopyranose 6-phosphate(1-) <-> NH4(+) + beta-D-fructofuranose 6-phosphate(2-)  (intracellular)
   Genes: SEQ_0683 or SEQ_1014

11. alpha-D-Glucose 6-phosphate ketol-isomerase, EC 5.3.1.9
   beta-D-fructofuranose 6-phosphate(2-) <-> alpha-D-glucose 6-phosphate(2-)  (intracellular)
   Genes: SEQ_0287

12. Protein-N(pai)-phosphohistidine:sugar N(pai)-phosphotransferase, EC 2.7.1.69
   2 H(+) + alpha-D-glucose 6-phosphate(2-) + Protein histidine <-> D-glucopyranose + Protein N(pi)-phospho-L-histidine  (intracellular)
   Genes: SEQ_0316 or SEQ_0317 or SEQ_2021

13. Protein-N(pai)-phosphohistidine:sugar N(pai)-phosphotransferase, EC 2.7.1.69
   2 H(+) + D-mannopyranose 6-phosphate(2-) + Protein histidine <-> D-mannopyranose + Protein N(pi)-phospho-L-histidine  (intracellular)
   Genes: SEQ_0492 or SEQ_0493 or SEQ_0494 or SEQ_0870 or SEQ_0872 or SEQ_0873 or SEQ_1372 or SEQ_1373 or SEQ_1374 or SEQ_1375

14. Protein-N(pai)-phosphohistidine:sugar N(pai)-phosphotransferase, EC 2.7.1.69
   2 H(+) + N-acetyl-beta-muramate 6-phosphate + Protein histidine <-> N-acetylmuramate + Protein N(pi)-phospho-L-histidine  (intracellular)
   Genes: SEQ_0317 or SEQ_2021

15. ATP:D-mannose 6-phosphotransferase, EC 2.7.1.1, 2.7.1.7
   H(+) + D-mannopyranose 6-phosphate(2-) + ADP <-> D-mannopyranose + ATP  (intracellular)
   Genes: SEQ_0492 or SEQ_0493 or SEQ_0494 or SEQ_0870 or SEQ_0872 or SEQ_0873 or SEQ_1372 or SEQ_1373 or SEQ_1374 or SEQ_1375

16. ATP:alpha-D-glucose 6-phosphotransferase, EC 2.7.1.1, 2.7.1.2
   H(+) + alpha-D-glucose 6-phosphate(2-) + ADP <-> ATP + alpha-D-glucose  (intracellular)
   Genes: SEQ_0613

17. Polyphosphate:D-glucose 6-phosphotransferase, EC 2.7.1.63
   an oligophosphate + alpha-D-glucose <-> an oligophosphate + alpha-D-glucose 6-phosphate(2-)  (intracellular)
   Genes: SEQ_0613

18. ATP:D-fructose 6-phosphotransferase, EC 2.7.1.1, 2.7.1.4
   H(+) + ADP + beta-D-fructofuranose 6-phosphate(2-) <-> beta-D-fructofuranose + ATP  (intracellular)
   Genes: SEQ_0433

19. D-mannose-6-phosphate aldose-ketose-isomerase, EC 5.3.1.8
   beta-D-fructofuranose 6-phosphate(2-) <-> D-mannopyranose 6-phosphate(2-)  (intracellular)
   Genes: SEQ_0434

20. N-Acetyl-D-glucosamine-6-phosphate amidohydrolase, EC 3.5.1.25
   H2O + N-acetyl-D-glucosamine 6-phosphate <-> acetate + 2-ammonio-2-deoxy-D-glucopyranose 6-phosphate(1-)  (intracellular)
   Genes: SEQ_0539

21. D-Glucosamine 1-phosphate 1,6-phosphomutase, EC 5.4.2.10, 5.4.2.2
   alpha-D-glucosamine 1-phosphate(1-) <-> 2-ammonio-2-deoxy-D-glucopyranose 6-phosphate(1-)  (intracellular)
   Genes: SEQ_1397

22. UTP:alpha-D-galactose-1-phosphate uridylyltransferase, EC 2.7.7.10
   H(+) + diphosphate(3-) + UDP-alpha-D-galactose <-> H(+) + UTP (3-) + alpha-D-galactose 1-phosphate(2-)  (intracellular)
   Genes: SEQ_1963

23. ATP:D-galactose 1-phosphotransferase, EC 2.7.1.6
   H(+) + alpha-D-galactose 1-phosphate(2-) + ADP <-> ATP + D-galactopyranose  (intracellular)
   Genes: SEQ_1962

24. Phosphoenolpyruvate:UDP-N-acetyl-D-glucosamine 1-carboxyvinyl-transferase, EC 2.5.1.7
   UDP-N-acetyl-alpha-D-glucosamine(2-) + phosphoenolpyruvate <-> UDP-N-acetyl-3-O-(1-carboxylatovinyl)-alpha-D-glucosamine + phosphate  (intracellular)
   Genes: SEQ_0707 or SEQ_0926

25. UDP-N-acetylmuramate:NADP+ oxidoreductase, EC 1.1.1.158
   H(+) + NADH(2-) + UDP-N-acetyl-3-O-(1-carboxylatovinyl)-alpha-D-glucosamine <-> UDP-N-acetyl-alpha-D-muramate + NAD(+)  (intracellular)
   Genes: SEQ_1128

26. UDP-glucose:NAD+ 6-oxidoreductase, EC 1.1.1.22
   H2O + UDP-D-glucose(2-) + 2 NAD(+) <-> 3 H(+) + 2 NADH(2-) + UDP-alpha-D-glucuronate(3-)  (intracellular)
   Genes: SEQ_0270

27. UDP-N-acetylmuramate:NADP+ oxidoreductase, EC 1.1.1.158
   H(+) + UDP-N-acetyl-3-O-(1-carboxylatovinyl)-alpha-D-glucosamine + NADPH <-> NADP(+) + UDP-N-acetyl-alpha-D-muramate  (intracellular)
   Genes: SEQ_1128

28. N-Acetyl-D-glucosamine 6-phosphate 2-epimerase, EC 5.1.3.9
   N-acetyl-D-glucosamine 6-phosphate <-> N-acetyl-D-mannosamine-6-phosphate  (intracellular)
   Genes: SEQ_0315

29. chitobiose N-acetylglucosaminohydrolase, EC 3.2.1.52
   N,N'-diacetylchitobiose + H2O <-> 2 N-acetyl-D-glucosamine  (intracellular)
   Genes: SEQ_0720

30. D-Mannitol:NAD+ 2-oxidoreductase, EC 4.1.3.3
   pyruvate + N-acetyl-alpha-D-mannosamine <-> N-acetylneuraminate  (intracellular)
   Genes: SEQ_0326

Genes: SEQ_0316, SEQ_0317, SEQ_2021, SEQ_0287, SEQ_1067, SEQ_0613, SEQ_0271a, SEQ_0289a, SEQ_0270, SEQ_0492, SEQ_0493, SEQ_0494, SEQ_0870, SEQ_0872, SEQ_0873, SEQ_1372, SEQ_1373, SEQ_1374, SEQ_1375, SEQ_0433, SEQ_0434, SEQ_0975, SEQ_1964, SEQ_1963, SEQ_1962, SEQ_1014, SEQ_0683, SEQ_0911, SEQ_0912, SEQ_0288, SEQ_1665, SEQ_0539, SEQ_1397, SEQ_0707, SEQ_0926, SEQ_1128, SEQ_0315, SEQ_0720, SEQ_0326

Subsystem: Amino sugar and nucleotide sugar metabolism